UDP-N-acetylmuramoyl-pentapeptide biosynthesis I (meso-diaminopimelate containing) in an organism or community that the file does not name
Subsystem of BY (cumbof/muODE), a genome-scale metabolic model of an organism or community that the file does not name. It holds 9 reactions and 7 genes.

1. Phosphoenolpyruvate:UDP-N-acetyl-D-glucosamine 1-carboxyvinyl-transferase (rxn00461_c0), EC 2.5.1.7
   Phosphoenolpyruvate + UDP-N-acetylglucosamine → Phosphate + UDP-N-acetylglucosamine enolpyruvate  (cytosol)
   Genes: CM170637_1_4840

2. UDP-N-acetylmuramate:NADP+ oxidoreductase (rxn02284_c0), EC 1.3.1.98
   H+ + NADH + UDP-N-acetylglucosamine enolpyruvate → NAD + UDP-MurNAc  (cytosol)
   Genes: CM170637_1_3334

3. UDP-N-acetylmuramate:L-alanine ligase (ADP-forming) (rxn02286_c0), EC 6.3.2.8
   ATP + L-Alanine + UDP-MurNAc → Phosphate + H+ + ADP + UDP-N-acetylmuramoyl-L-alanine  (cytosol)
   Genes: CM170637_1_709

4. UDP-N-acetylmuramoyl-L-alanine:D-glutamate ligase(ADP-forming) (rxn02008_c0), EC 6.3.2.9
   ATP + D-Glutamate + UDP-N-acetylmuramoyl-L-alanine → Phosphate + H+ + ADP + UDP-N-acetylmuramoyl-L-alanyl-D-glutamate  (cytosol)
   Genes: CM170637_1_706

5. UDP-N-acetylmuramoyl-L-alanyl-D-glutamate:(L)-meso-2,6-diaminoheptanedioate gamma-ligase (ADP-forming) (rxn02011_c0), EC 6.3.2.13
   ATP + meso-2,6-Diaminopimelate + UDP-N-acetylmuramoyl-L-alanyl-D-glutamate → Phosphate + H+ + ADP + UDP-N-acetylmuramoyl-L-alanyl-D-gamma-glutamyl-meso-2-6-diaminopimelate  (cytosol)
   Genes: CM170637_1_704

6. UDP-N-acetylmuramoyl-L-alanyl-D-glutamyl-meso-2,6-diaminoheptanedioate:D-alanyl-D-alanine ligase(ADP-forming) (rxn03164_c0), EC 6.3.2.10
   ATP + Ala-Ala + UDP-N-acetylmuramoyl-L-alanyl-D-gamma-glutamyl-meso-2-6-diaminopimelate → Phosphate + H+ + ADP + UDP-N-acetylmuramoyl-L-alanyl-D-glutamyl-6-carboxy-L-lysyl-D-alanyl- D-alanine  (cytosol)
   Genes: CM170637_1_541

7. UDP-N-acetylmuramate:NADP+ oxidoreductase (rxn02285_c0), EC 1.3.1.98
   H+ + NADPH + UDP-N-acetylglucosamine enolpyruvate → NADP + UDP-MurNAc  (cytosol)
   Genes: CM170637_1_3334

8. D-AlanineD-Alanine ligase (ADP-forming) (rxn00851_c0), EC 6.3.2.4
   ATP + 2 D-Alanine → Phosphate + H+ + ADP + Ala-Ala  (cytosol)
   Genes: CM170637_1_508

9. UDP-N-acetylmuramoyl-L-alanyl-D-glutamyl-L-lysine:alanyl-D-alanine ligase (ADP-forming) (rxn03140_c0), EC 6.3.2.10
   ATP + Ala-Ala + UDP-N-acetylmuramoyl-L-alanyl-D-glutamyl-L-lysine → Phosphate + H+ + ADP + UDP-N-acetylmuramoyl-L-alanyl-D-glutamyl-L-lysyl-D-alanyl-D-alanine  (cytosol)
   Genes: CM170637_1_541

Genes: CM170637_1_4840, CM170637_1_508, CM170637_1_706, CM170637_1_704, CM170637_1_3334, CM170637_1_709, CM170637_1_541